One subsystem of Lactobacillus taiwanensis strain 103n (Tjmoutinho/Lactobacillus), a genome-scale metabolic model of Lactobacillus taiwanensis: 6 reactions and 1 gene.
The model file names no subsystems; reactions are grouped by the subsystem or pathway that their identifiers have in BiGG, VMH, KEGG or MetaCyc, so a group may be only a fragment of its pathway.

1. hydroxycinnamoyl-CoA:anthocyanidin 3,5-diglucoside 5-O-glucoside-6'''-O-hydroxycinnamoyltransferase, EC 2.3.1.153
   4-Coumaroyl-CoA + Pelargonin <=> CoA + Pelargonidin 3-O-beta-D-glucoside 5-O-(6-coumaroyl-beta-D-glucoside)  (cytosol)
   Genes: 508451_._24_._peg_._1310

2. hydroxycinnamoyl-CoA:anthocyanidin 3,5-diglucoside 5-O-glucoside-6'''-O-hydroxycinnamoyltransferase, EC 2.3.1.153
   Caffeoyl-CoA + Cyanin <=> CoA + Cyanidin 3-glucoside 5-caffeoylglucoside  (cytosol)
   Genes: 508451_._24_._peg_._1310

3. hydroxycinnamoyl-CoA:anthocyanidin 3,5-diglucoside 5-O-glucoside-6'''-O-hydroxycinnamoyltransferase, EC 2.3.1.153
   Caffeoyl-CoA + Delphin <=> CoA + Delphinidin 3-glucoside 5-caffoyl-glucoside  (cytosol)
   Genes: 508451_._24_._peg_._1310

4. hydroxycinnamoyl-CoA:anthocyanidin 3,5-diglucoside 5-O-glucoside-6'''-O-hydroxycinnamoyltransferase, EC 2.3.1.153
   4-Coumaroyl-CoA + Delphin <=> CoA + Delphinidin 3-O-beta-D-glucoside 5-O-(6-coumaroyl-beta-D-glucoside)  (cytosol)
   Genes: 508451_._24_._peg_._1310

5. hydroxycinnamoyl-CoA:anthocyanidin 3,5-diglucoside 5-O-glucoside-6'''-O-hydroxycinnamoyltransferase, EC 2.3.1.153
   Caffeoyl-CoA + Pelargonin <=> CoA + Pelargonidin 3-glucoside 5-caffeoylglucoside  (cytosol)
   Genes: 508451_._24_._peg_._1310

6. hydroxycinnamoyl-CoA:anthocyanidin 3,5-diglucoside 5-O-glucoside-6'''-O-hydroxycinnamoyltransferase, EC 2.3.1.153
   4-Coumaroyl-CoA + Cyanin <=> CoA + Cyanidin 3-O-beta-D-glucoside 5-O-(6-coumaroyl-beta-D-glucoside)  (cytosol)
   Genes: 508451_._24_._peg_._1310

Subsystem: Anthocyanin biosynthesis